# Metabolic pathways - Neptunomonas japonica (part 2 of 8)
KEGG pathway njp01100
Organism: Neptunomonas japonica (Prokaryotes > Bacteria > other Gammaproteobacteria > Neptunomonas)
Genes are placed on KEGG's reference pathway by orthology. The organism may not use every step.
Only part of this genome's gene assignments is listed here.

De novo purine biosynthesis, PRPP + glutamine => IMP (module M00048, complete in this genome):
Step 11: 1-(5'-Phosphoribosyl)-5-formamido-4-imidazolecarboxamide <=> IMP. IMP + H2O <=> 1-(5'-Phosphoribosyl)-5-formamido-4-imidazolecarboxamide (R01127, EC 3.5.4.10). Catalysed by phosphoribosylaminoimidazolecarboxamide formyltransferase / IMP cyclohydrolase: purH.

Heme biosynthesis, plants and bacteria, glutamate => heme (module M00121, complete in this genome):
Step 1: L-Glutamate <=> L-Glutamyl-tRNA(Glu). tRNA(Glu) + L-Glutamate + ATP <=> L-Glutamyl-tRNA(Glu) + Diphosphate + AMP (R05578, EC 6.1.1.17). Catalysed by glutamyl-tRNA synthetase: gltX (NEJAP_1218).
Step 2: L-Glutamyl-tRNA(Glu) <=> (S)-4-Amino-5-oxopentanoate. L-Glutamyl-tRNA(Glu) + NADPH + H+ <=> (S)-4-Amino-5-oxopentanoate + tRNA(Glu) + NADP+ (R04109, EC 1.2.1.70). Catalysed by glutamyl-tRNA reductase: hemA (NEJAP_3227).
Step 3: (S)-4-Amino-5-oxopentanoate <=> 5-Aminolevulinate. 5-Aminolevulinate <=> (S)-4-Amino-5-oxopentanoate (R02272, EC 5.4.3.8). Catalysed by glutamate-1-semialdehyde 2,1-aminomutase: hemL (NEJAP_3590).
Step 4: 5-Aminolevulinate <=> Porphobilinogen. 2 5-Aminolevulinate <=> Porphobilinogen + 2 H2O (R00036, EC 4.2.1.24). Catalysed by porphobilinogen synthase: hemB (NEJAP_0174).
Step 5: Porphobilinogen <=> Hydroxymethylbilane. 4 Porphobilinogen + H2O <=> Hydroxymethylbilane + 4 Ammonia (R00084, EC 2.5.1.61). Catalysed by hydroxymethylbilane synthase: hemC (NEJAP_3462).
Step 6: Hydroxymethylbilane <=> Uroporphyrinogen III. Hydroxymethylbilane <=> Uroporphyrinogen III + H2O (R03165, EC 4.2.1.75). Catalysed by uroporphyrinogen-III synthase: hemD (NEJAP_3463).
Step 7: Uroporphyrinogen III <=> Coproporphyrinogen III. Uroporphyrinogen III <=> Coproporphyrinogen III + 4 CO2 (R03197, EC 4.1.1.37). Catalysed by uroporphyrinogen decarboxylase: hemE (NEJAP_0378).
Step 8: Coproporphyrinogen III <=> Protoporphyrinogen IX. Coproporphyrinogen III + Oxygen <=> Protoporphyrinogen IX + 2 CO2 + 2 H2O (R03220, EC 1.3.3.3). Catalysed by coproporphyrinogen III oxidase: hemF (NEJAP_0025). Alternatively: Coproporphyrinogen III + 2 S-Adenosyl-L-methionine <=> Protoporphyrinogen IX + 2 CO2 + 2 L-Methionine + 2 5'-Deoxyadenosine (R06895, EC 1.3.98.3). Catalysed by oxygen-independent coproporphyrinogen III oxidase: NEJAP_1258.
Step 9: Protoporphyrinogen IX <=> Protoporphyrin. Protoporphyrinogen IX + 3 Acceptor <=> Protoporphyrin + 3 Reduced acceptor (R12605, EC 1.3.99.-). Catalysed by protoporphyrinogen IX oxidase: NEJAP_0340.
Step 10: Protoporphyrin <=> Heme. Protoporphyrin + Fe2+ <=> Heme + 2 H+ (R00310, EC 4.98.1.1). Catalysed by protoporphyrin/coproporphyrin ferrochelatase: NEJAP_0139, NEJAP_3001.

Lysine biosynthesis, succinyl-DAP pathway, aspartate => lysine (module M00016, complete in this genome):
Step 1: L-Aspartate <=> 4-Phospho-L-aspartate. ATP + L-Aspartate <=> ADP + 4-Phospho-L-aspartate (R00480, EC 2.7.2.4). Catalysed by aspartate kinase: lysC (NEJAP_0653).
Step 2: 4-Phospho-L-aspartate <=> L-Aspartate 4-semialdehyde. L-Aspartate 4-semialdehyde + Orthophosphate + NADP+ <=> 4-Phospho-L-aspartate + NADPH + H+ (R02291, EC 1.2.1.11). Catalysed by aspartate-semialdehyde dehydrogenase: NEJAP_1472, NEJAP_1473.
Step 3: L-Aspartate 4-semialdehyde <=> (2S,4S)-4-Hydroxy-2,3,4,5-tetrahydrodipicolinate. L-Aspartate 4-semialdehyde + Pyruvate <=> (2S,4S)-4-Hydroxy-2,3,4,5-tetrahydrodipicolinate + H2O (R10147, EC 4.3.3.7). Catalysed by 4-hydroxy-tetrahydrodipicolinate synthase: dapA (NEJAP_2094).
Step 4: (2S,4S)-4-Hydroxy-2,3,4,5-tetrahydrodipicolinate <=> 2,3,4,5-Tetrahydrodipicolinate. 2,3,4,5-Tetrahydrodipicolinate + NAD+ + H2O <=> (2S,4S)-4-Hydroxy-2,3,4,5-tetrahydrodipicolinate + NADH + H+ (R04198, EC 1.17.1.8). Catalysed by 4-hydroxy-tetrahydrodipicolinate reductase: dapB (NEJAP_0459). Alternatively: 2,3,4,5-Tetrahydrodipicolinate + NADP+ + H2O <=> (2S,4S)-4-Hydroxy-2,3,4,5-tetrahydrodipicolinate + NADPH + H+ (R04199, EC 1.17.1.8). Catalysed by 4-hydroxy-tetrahydrodipicolinate reductase: dapB.
Step 5: 2,3,4,5-Tetrahydrodipicolinate <=> N-Succinyl-2-L-amino-6-oxoheptanedioate. Succinyl-CoA + 2,3,4,5-Tetrahydrodipicolinate + H2O <=> CoA + N-Succinyl-2-L-amino-6-oxoheptanedioate (R04365, EC 2.3.1.117). Catalysed by 2,3,4,5-tetrahydropyridine-2,6-dicarboxylate N-succinyltransferase: dapD (NEJAP_3130).
Step 6: N-Succinyl-2-L-amino-6-oxoheptanedioate <=> N-Succinyl-LL-2,6-diaminoheptanedioate. N-Succinyl-LL-2,6-diaminoheptanedioate + 2-Oxoglutarate <=> N-Succinyl-2-L-amino-6-oxoheptanedioate + L-Glutamate (R04475, EC 2.6.1.17). Catalysed by acetylornithine/N-succinyldiaminopimelate aminotransferase: NEJAP_2683; N-succinyldiaminopimelate aminotransferase: dapC (NEJAP_3128).
Step 7: N-Succinyl-LL-2,6-diaminoheptanedioate <=> LL-2,6-Diaminoheptanedioate. N-Succinyl-LL-2,6-diaminoheptanedioate + H2O <=> Succinate + LL-2,6-Diaminoheptanedioate (R02734, EC 3.5.1.18). Catalysed by succinyl-diaminopimelate desuccinylase: dapE (NEJAP_3131).
Step 8: LL-2,6-Diaminoheptanedioate <=> meso-2,6-Diaminoheptanedioate (R02735, EC 5.1.1.7). Catalysed by diaminopimelate epimerase: dapF (NEJAP_0267).
Step 9: meso-2,6-Diaminoheptanedioate <=> L-Lysine. meso-2,6-Diaminoheptanedioate <=> L-Lysine + CO2 (R00451, EC 4.1.1.20). Catalysed by diaminopimelate decarboxylase: NEJAP_0010, NEJAP_0266, NEJAP_0816.

Methionine biosynthesis, aspartate => homoserine => methionine (module M00017, complete in this genome):
Step 1: L-Aspartate <=> 4-Phospho-L-aspartate. Reaction R00480 (lysC), as in step 1 of module M00016.
Step 2: 4-Phospho-L-aspartate <=> L-Aspartate 4-semialdehyde. Reaction R02291 (NEJAP_1472, NEJAP_1473), as in step 2 of module M00016.
Step 3: L-Aspartate 4-semialdehyde <=> L-Homoserine. L-Homoserine + NAD+ <=> L-Aspartate 4-semialdehyde + NADH + H+ (R01773, EC 1.1.1.3). Catalysed by homoserine dehydrogenase: NEJAP_0485. Alternatively: L-Homoserine + NADP+ <=> L-Aspartate 4-semialdehyde + NADPH + H+ (R01775, EC 1.1.1.3). Catalysed by homoserine dehydrogenase: NEJAP_0485.
Step 4: L-Homoserine <=> O-Succinyl-L-homoserine. Succinyl-CoA + L-Homoserine <=> CoA + O-Succinyl-L-homoserine (R01777, EC 2.3.1.46). Catalysed by homoserine O-acetyltransferase/O-succinyltransferase: metX (NEJAP_0275); homoserine O-succinyltransferase/O-acetyltransferase: metA (NEJAP_1570).
Step 5: O-Succinyl-L-homoserine <=> L-Cystathionine. O-Succinyl-L-homoserine + L-Cysteine <=> L-Cystathionine + Succinate (R03260, EC 2.5.1.48). Catalysed by cystathionine gamma-synthase: metB (NEJAP_1184).
Step 6: From the product of step 3: L-Homoserine <=> O-Phospho-L-homoserine. ATP + L-Homoserine <=> ADP + O-Phospho-L-homoserine (R01771, EC 2.7.1.39). Catalysed by phosphoserine / homoserine phosphotransferase: thrH (NEJAP_1636); homoserine kinase type II: thrB2 (NEJAP_3642).
Step 7: O-Phospho-L-homoserine <=> L-Cystathionine. Reaction R13363.
Step 8: L-Cystathionine <=> L-Homocysteine. L-Cystathionine + H2O <=> L-Homocysteine + Ammonia + Pyruvate (R01286, EC 4.4.1.13). Catalysed by cysteine-S-conjugate beta-lyase: metC (NEJAP_3674); cysteine-S-conjugate beta-lyase: patB (NEJAP_0540).
Step 9: L-Homocysteine <=> L-Methionine. 5-Methyltetrahydrofolate + L-Homocysteine <=> Tetrahydrofolate + L-Methionine (R00946, EC 2.1.1.13). Catalysed by 5-methyltetrahydrofolate--homocysteine methyltransferase: metH (NEJAP_1870). Alternatively: 5-Methyltetrahydropteroyltri-L-glutamate + L-Homocysteine <=> Tetrahydropteroyltri-L-glutamate + L-Methionine (R04405, EC 2.1.1.14). Catalysed by 5-methyltetrahydropteroyltriglutamate--homocysteine methyltransferase: metE (NEJAP_2815).

Cobalamin biosynthesis, cobyrinate a,c-diamide => cobalamin (module M00122, complete in this genome):
Step 1: Cob(II)yrinate a,c diamide <=> Adenosyl cobyrinate a,c diamide. 2 ATP + 2 Cob(II)yrinate a,c diamide + [Reduced NADPH---hemoprotein reductase] <=> 2 Triphosphate + 2 Adenosyl cobyrinate a,c diamide + [Oxidized NADPH---hemoprotein reductase] (R12184, EC 2.5.1.17). Catalysed by cob(I)alamin adenosyltransferase: NEJAP_2745; cob(I)alamin adenosyltransferase: cobO (NEJAP_1824).
Step 2: Adenosyl cobyrinate a,c diamide <=> Adenosyl cobyrinate hexaamide. Adenosyl cobyrinate a,c diamide + 4 L-Glutamine + 4 ATP + 4 H2O <=> Adenosyl cobyrinate hexaamide + 4 L-Glutamate + 4 Orthophosphate + 4 ADP (R05225, EC 6.3.5.10). Catalysed by adenosylcobyric acid synthase: cobQ (NEJAP_1828).
Step 3: Adenosyl cobyrinate hexaamide <=> Adenosyl cobinamide. ATP + Adenosyl cobyrinate hexaamide + (R)-1-Aminopropan-2-ol <=> ADP + Orthophosphate + Adenosyl cobinamide (R07302, EC 6.3.1.10). Catalysed by cobalamin biosynthesis protein CobC: cobC1 (NEJAP_1827); adenosylcobinamide-phosphate synthase: cbiB (NEJAP_1826).
Step 4: Adenosyl cobinamide <=> Adenosyl cobinamide phosphate. Adenosyl cobinamide + ATP <=> Adenosyl cobinamide phosphate + ADP (R05221, EC 2.7.1.156). Catalysed by adenosylcobinamide kinase / adenosylcobinamide-phosphate guanylyltransferase: cobP (NEJAP_1829). Alternatively: Adenosyl cobinamide + GTP <=> Adenosyl cobinamide phosphate + GDP (R06558, EC 2.7.1.156). Catalysed by adenosylcobinamide kinase / adenosylcobinamide-phosphate guanylyltransferase: cobP.
  Alternative to steps 3-4: Adenosyl cobyrinate hexaamide <=> Adenosyl cobinamide phosphate. Adenosyl cobyrinate hexaamide + D-1-Aminopropan-2-ol O-phosphate + ATP <=> Adenosyl cobinamide phosphate + ADP + Orthophosphate (R06529, EC 6.3.1.10). Catalysed by cobalamin biosynthesis protein CobC: cobC1; adenosylcobinamide-phosphate synthase: cbiB.
Step 5: Adenosyl cobinamide phosphate <=> Adenosine-GDP-cobinamide. Adenosyl cobinamide phosphate + GTP <=> Adenosine-GDP-cobinamide + Diphosphate (R05222, EC 2.7.7.62). Catalysed by adenosylcobinamide kinase / adenosylcobinamide-phosphate guanylyltransferase: cobP.
Step 6: New starting compound: Dimethylbenzimidazole <=> N1-(5-Phospho-alpha-D-ribosyl)-5,6-dimethylbenzimidazole. Nicotinate D-ribonucleotide + Dimethylbenzimidazole <=> Nicotinate + N1-(5-Phospho-alpha-D-ribosyl)-5,6-dimethylbenzimidazole + H+ (R04148, EC 2.4.2.21). Catalysed by nicotinate-nucleotide--dimethylbenzimidazole phosphoribosyltransferase: cobU (NEJAP_1830).
Step 7: N1-(5-Phospho-alpha-D-ribosyl)-5,6-dimethylbenzimidazole <=> alpha-Ribazole. N1-(5-Phospho-alpha-D-ribosyl)-5,6-dimethylbenzimidazole + H2O <=> alpha-Ribazole + Orthophosphate (R04594, EC 3.1.3.73). Catalysed by alpha-ribazole phosphatase: cobC2 (NEJAP_1831).
Step 8: Adenosine-GDP-cobinamide + alpha-Ribazole <=> Cobamide coenzyme. Cobamide coenzyme + GMP <=> Adenosine-GDP-cobinamide + alpha-Ribazole (R05223, EC 2.7.8.26). Catalysed by adenosylcobinamide-GDP ribazoletransferase: cobV (NEJAP_1832).

Pimeloyl-ACP biosynthesis, BioC-BioH pathway, malonyl-ACP => pimeloyl-ACP (module M00572, complete in this genome):
Step 1: Malonyl-[acyl-carrier protein] <=> Malonyl-[acp] methyl ester. S-Adenosyl-L-methionine + Malonyl-[acyl-carrier protein] <=> S-Adenosyl-L-homocysteine + Malonyl-[acp] methyl ester (R09543, EC 2.1.1.197). Catalysed by malonyl-CoA O-methyltransferase: bioC (NEJAP_0858).
Step 2: Malonyl-[acp] methyl ester <=> 3-Ketoglutaryl-[acp] methyl ester. Malonyl-[acp] methyl ester + Malonyl-[acyl-carrier protein] <=> 3-Ketoglutaryl-[acp] methyl ester + CO2 + Acyl-carrier protein (R10115, EC 2.3.1.179, 2.3.1.41). Catalysed by 3-oxoacyl-[acyl-carrier-protein] synthase I: fabB; 3-oxoacyl-[acyl-carrier-protein] synthase II: fabF.
Step 3: 3-Ketoglutaryl-[acp] methyl ester <=> 3-Hydroxyglutaryl-[acp] methyl ester. 3-Ketoglutaryl-[acp] methyl ester + NADPH + H+ <=> 3-Hydroxyglutaryl-[acp] methyl ester + NADP+ (R10116, EC 1.1.1.100). Catalysed by 3-oxoacyl-[acyl-carrier protein] reductase: fabG, NEJAP_2733.
Step 4: 3-Hydroxyglutaryl-[acp] methyl ester <=> Enoylglutaryl-[acp] methyl ester. 3-Hydroxyglutaryl-[acp] methyl ester <=> Enoylglutaryl-[acp] methyl ester + H2O (R10117, EC 4.2.1.59). Catalysed by 3-hydroxyacyl-[acyl-carrier-protein] dehydratase: fabZ.
Step 5: Enoylglutaryl-[acp] methyl ester <=> Glutaryl-[acp] methyl ester. Enoylglutaryl-[acp] methyl ester + NADPH + H+ <=> Glutaryl-[acp] methyl ester + NADP+ (R10118, EC 1.3.1.10). Catalysed by enoyl-[acyl-carrier protein] reductase I: fabI.
Step 6: Glutaryl-[acp] methyl ester <=> 3-Ketopimeloyl-[acp] methyl ester. Glutaryl-[acp] methyl ester + Malonyl-[acyl-carrier protein] <=> 3-Ketopimeloyl-[acp] methyl ester + CO2 + Acyl-carrier protein (R10119, EC 2.3.1.179, 2.3.1.41). Catalysed by 3-oxoacyl-[acyl-carrier-protein] synthase I: fabB; 3-oxoacyl-[acyl-carrier-protein] synthase II: fabF.
Step 7: 3-Ketopimeloyl-[acp] methyl ester <=> 3-Hydroxypimeloyl-[acp] methyl ester. 3-Ketopimeloyl-[acp] methyl ester + NADPH + H+ <=> 3-Hydroxypimeloyl-[acp] methyl ester + NADP+ (R10120, EC 1.1.1.100). Catalysed by 3-oxoacyl-[acyl-carrier protein] reductase: fabG, NEJAP_2733.
Step 8: 3-Hydroxypimeloyl-[acp] methyl ester <=> Enoylpimeloyl-[acp] methyl ester. 3-Hydroxypimeloyl-[acp] methyl ester <=> Enoylpimeloyl-[acp] methyl ester + H2O (R10121, EC 4.2.1.59). Catalysed by 3-hydroxyacyl-[acyl-carrier-protein] dehydratase: fabZ.
Step 9: Enoylpimeloyl-[acp] methyl ester <=> Pimeloyl-[acyl-carrier protein] methyl ester. Enoylpimeloyl-[acp] methyl ester + NADPH + H+ <=> Pimeloyl-[acyl-carrier protein] methyl ester + NADP+ (R10122, EC 1.3.1.10). Catalysed by enoyl-[acyl-carrier protein] reductase I: fabI.
Step 10: Pimeloyl-[acyl-carrier protein] methyl ester <=> Pimeloyl-[acyl-carrier protein]. Pimeloyl-[acyl-carrier protein] methyl ester + H2O <=> Pimeloyl-[acyl-carrier protein] + Methanol (R09725, EC 3.1.1.85). Catalysed by pimeloyl-[acyl-carrier protein] methyl ester esterase: bioH (NEJAP_0857).

Riboflavin biosynthesis, plants and bacteria, GTP => riboflavin/FMN/FAD (module M00125, complete in this genome):
Step 1: GTP <=> 2,5-Diamino-6-(5-phospho-D-ribosylamino)pyrimidin-4(3H)-one. GTP + 4 H2O <=> Formate + 2,5-Diamino-6-(5-phospho-D-ribosylamino)pyrimidin-4(3H)-one + 2 Orthophosphate (R00425, EC 3.5.4.25). Catalysed by GTP cyclohydrolase II: ribA (NEJAP_0399); 3,4-dihydroxy 2-butanone 4-phosphate synthase / GTP cyclohydrolase II: ribBA (NEJAP_0390).
Step 2: 2,5-Diamino-6-(5-phospho-D-ribosylamino)pyrimidin-4(3H)-one <=> 5-Amino-6-(5'-phosphoribosylamino)uracil. 2,5-Diamino-6-(5-phospho-D-ribosylamino)pyrimidin-4(3H)-one + H2O <=> 5-Amino-6-(5'-phosphoribosylamino)uracil + Ammonia (R03459, EC 3.5.4.26). Catalysed by diaminohydroxyphosphoribosylaminopyrimidine deaminase / 5-amino-6-(5-phosphoribosylamino)uracil reductase: ribD (NEJAP_0388).
Step 3: 5-Amino-6-(5'-phosphoribosylamino)uracil <=> 5-Amino-6-(5'-phospho-D-ribitylamino)uracil. 5-Amino-6-(5'-phospho-D-ribitylamino)uracil + NADP+ <=> 5-Amino-6-(5'-phosphoribosylamino)uracil + NADPH + H+ (R03458, EC 1.1.1.193). Catalysed by diaminohydroxyphosphoribosylaminopyrimidine deaminase / 5-amino-6-(5-phosphoribosylamino)uracil reductase: ribD.
Step 4: 5-Amino-6-(5'-phospho-D-ribitylamino)uracil <=> 5-Amino-6-(1-D-ribitylamino)uracil. 5-Amino-6-(5'-phospho-D-ribitylamino)uracil + H2O <=> 5-Amino-6-(1-D-ribitylamino)uracil + Orthophosphate (R07280, EC 3.1.3.104). Catalysed by FMN hydrolase / 5-amino-6-(5-phospho-D-ribitylamino)uracil phosphatase: NEJAP_0270.
Step 5: New starting compound: D-Ribulose 5-phosphate <=> L-3,4-Dihydroxybutan-2-one 4-phosphate. D-Ribulose 5-phosphate <=> L-3,4-Dihydroxybutan-2-one 4-phosphate + Formate (R07281, EC 4.1.99.12). Catalysed by 3,4-dihydroxy 2-butanone 4-phosphate synthase / GTP cyclohydrolase II: ribBA.
Step 6: 5-Amino-6-(1-D-ribitylamino)uracil + L-3,4-Dihydroxybutan-2-one 4-phosphate <=> 6,7-Dimethyl-8-(D-ribityl)lumazine. 5-Amino-6-(1-D-ribitylamino)uracil + L-3,4-Dihydroxybutan-2-one 4-phosphate <=> 6,7-Dimethyl-8-(D-ribityl)lumazine + 2 H2O + Orthophosphate (R04457, EC 2.5.1.78). Catalysed by 6,7-dimethyl-8-ribityllumazine synthase: NEJAP_0391, NEJAP_1300.
Step 7: 6,7-Dimethyl-8-(D-ribityl)lumazine <=> Riboflavin. 2 6,7-Dimethyl-8-(D-ribityl)lumazine <=> Riboflavin + 5-Amino-6-(1-D-ribitylamino)uracil (R00066, EC 2.5.1.9). Catalysed by riboflavin synthase: NEJAP_0389, NEJAP_2284.
Step 8: Riboflavin <=> FMN. ATP + Riboflavin <=> ADP + FMN (R00549, EC 2.7.1.26). Catalysed by riboflavin kinase / FMN adenylyltransferase: ribF (NEJAP_3370).
Step 9: FMN <=> FAD. ATP + FMN <=> Diphosphate + FAD (R00161, EC 2.7.7.2). Catalysed by riboflavin kinase / FMN adenylyltransferase: ribF.

Histidine biosynthesis, PRPP => histidine (module M00026, complete in this genome):
Step 1: 5-Phospho-alpha-D-ribose 1-diphosphate <=> 1-(5-Phospho-D-ribosyl)-ATP. 1-(5-Phospho-D-ribosyl)-ATP + Diphosphate <=> ATP + 5-Phospho-alpha-D-ribose 1-diphosphate (R01071, EC 2.4.2.17). Catalysed by ATP phosphoribosyltransferase: hisG (NEJAP_2761); ATP phosphoribosyltransferase regulatory subunit: hisZ (NEJAP_3048).
Step 2: 1-(5-Phospho-D-ribosyl)-ATP <=> Phosphoribosyl-AMP. 1-(5-Phospho-D-ribosyl)-ATP + H2O <=> Phosphoribosyl-AMP + Diphosphate (R04035, EC 3.6.1.31). Catalysed by phosphoribosyl-ATP pyrophosphohydrolase: hisE (NEJAP_3633).
Step 3: Phosphoribosyl-AMP <=> 5-(5-Phospho-D-ribosylaminoformimino)-1-(5-phosphoribosyl)-imidazole-4-carboxamide. Phosphoribosyl-AMP + H2O <=> 5-(5-Phospho-D-ribosylaminoformimino)-1-(5-phosphoribosyl)-imidazole-4-carboxamide (R04037, EC 3.5.4.19). Catalysed by phosphoribosyl-AMP cyclohydrolase: NEJAP_2812, NEJAP_3634.
Step 4: 5-(5-Phospho-D-ribosylaminoformimino)-1-(5-phosphoribosyl)-imidazole-4-carboxamide <=> N-(5'-Phospho-D-1'-ribulosylformimino)-5-amino-1-(5''-phospho-D-ribosyl)-4-imidazolecarboxamide (R04640, EC 5.3.1.16). Catalysed by phosphoribosylformimino-5-aminoimidazole carboxamide ribotide isomerase: hisA (NEJAP_1467).
Step 5: N-(5'-Phospho-D-1'-ribulosylformimino)-5-amino-1-(5''-phospho-D-ribosyl)-4-imidazolecarboxamide <=> D-erythro-1-(Imidazol-4-yl)glycerol 3-phosphate. N-(5'-Phospho-D-1'-ribulosylformimino)-5-amino-1-(5''-phospho-D-ribosyl)-4-imidazolecarboxamide + L-Glutamine <=> D-erythro-1-(Imidazol-4-yl)glycerol 3-phosphate + 1-(5'-Phosphoribosyl)-5-amino-4-imidazolecarboxamide + L-Glutamate (R04558, EC 4.3.2.10). Catalysed by imidazole glycerol-phosphate synthase subunit HisF: hisF (NEJAP_0161); imidazole glycerol-phosphate synthase subunit HisH: hisH (NEJAP_0160).
Step 6: D-erythro-1-(Imidazol-4-yl)glycerol 3-phosphate <=> 3-(Imidazol-4-yl)-2-oxopropyl phosphate. D-erythro-1-(Imidazol-4-yl)glycerol 3-phosphate <=> 3-(Imidazol-4-yl)-2-oxopropyl phosphate + H2O (R03457, EC 4.2.1.19). Catalysed by imidazoleglycerol-phosphate dehydratase: hisB (NEJAP_0159).
Step 7: 3-(Imidazol-4-yl)-2-oxopropyl phosphate <=> L-Histidinol phosphate. L-Histidinol phosphate + 2-Oxoglutarate <=> 3-(Imidazol-4-yl)-2-oxopropyl phosphate + L-Glutamate (R03243, EC 2.6.1.9). Catalysed by histidinol-phosphate aminotransferase: hisC (NEJAP_2112).
Step 8: L-Histidinol phosphate <=> L-Histidinol. Reaction R03013.
Step 9: L-Histidinol <=> L-Histidinal. L-Histidinol + NAD+ <=> L-Histidinal + NADH + H+ (R03012, EC 1.1.1.23). Catalysed by histidinol dehydrogenase: hisD (NEJAP_2760).
Step 10: L-Histidinal <=> L-Histidine. L-Histidinal + H2O + NAD+ <=> L-Histidine + NADH + H+ (R01163, EC 1.1.1.23). Catalysed by histidinol dehydrogenase: hisD.

Leucine degradation, leucine => acetoacetate + acetyl-CoA (module M00036, complete in this genome):
Step 1: L-Leucine <=> 4-Methyl-2-oxopentanoate. L-Leucine + 2-Oxoglutarate <=> 4-Methyl-2-oxopentanoate + L-Glutamate (R01090, EC 2.6.1.42). Catalysed by branched-chain amino acid aminotransferase: ilvE.
Step 2: 4-Methyl-2-oxopentanoate + Enzyme N6-(lipoyl)lysine => [Dihydrolipoyllysine-residue (2-methylpropanoyl)transferase] S-(3-methylbutanoyl)dihydrolipoyllysine. 4-Methyl-2-oxopentanoate + Thiamin diphosphate <=> 3-Methyl-1-hydroxybutyl-ThPP + CO2 (R07601, EC 1.2.4.4). Catalysed by 2-oxoisovalerate dehydrogenase E1 component subunit alpha: pdhA (NEJAP_2986); 2-oxoisovalerate dehydrogenase E1 component subunit beta: pdhB (NEJAP_2987). Then: 3-Methyl-1-hydroxybutyl-ThPP + Enzyme N6-(lipoyl)lysine <=> [Dihydrolipoyllysine-residue (2-methylpropanoyl)transferase] S-(3-methylbutanoyl)dihydrolipoyllysine + Thiamin diphosphate (R07602, EC 1.2.4.4). Catalysed by 2-oxoisovalerate dehydrogenase E1 component subunit alpha: pdhA; 2-oxoisovalerate dehydrogenase E1 component subunit beta: pdhB.
Step 3: [Dihydrolipoyllysine-residue (2-methylpropanoyl)transferase] S-(3-methylbutanoyl)dihydrolipoyllysine <=> 3-Methylbutanoyl-CoA + Enzyme N6-(dihydrolipoyl)lysine. 3-Methylbutanoyl-CoA + Enzyme N6-(dihydrolipoyl)lysine <=> CoA + [Dihydrolipoyllysine-residue (2-methylpropanoyl)transferase] S-(3-methylbutanoyl)dihydrolipoyllysine (R04097, EC 2.3.1.168). Catalysed by 2-oxoisovalerate dehydrogenase E2 component (dihydrolipoyl transacylase): NEJAP_2988.
Step 4: Enzyme N6-(dihydrolipoyl)lysine <=> Enzyme N6-(lipoyl)lysine. Reaction R07618 (lpd), as in step 6 of module M00009.
Step 5: From the product of step 3: 3-Methylbutanoyl-CoA <=> 3-Methylcrotonyl-CoA. 3-Methylbutanoyl-CoA + FAD <=> 3-Methylcrotonyl-CoA + FADH2 (R04095, EC 1.3.8.4, 1.3.8.7). Catalysed by acyl-CoA dehydrogenase: NEJAP_2833; isovaleryl-CoA dehydrogenase: ivd (NEJAP_1694).
Step 6: 3-Methylcrotonyl-CoA <=> 3-Methylglutaconyl-CoA. ATP + 3-Methylcrotonyl-CoA + HCO3- <=> ADP + Orthophosphate + 3-Methylglutaconyl-CoA (R04138, EC 6.4.1.4). Catalysed by 3-methylcrotonyl-CoA carboxylase alpha subunit: NEJAP_1691; 3-methylcrotonyl-CoA carboxylase beta subunit: NEJAP_1693.
Step 7: 3-Methylglutaconyl-CoA <=> (S)-3-Hydroxy-3-methylglutaryl-CoA. (S)-3-Hydroxy-3-methylglutaryl-CoA <=> 3-Methylglutaconyl-CoA + H2O (R02085, EC 4.2.1.18). Catalysed by methylglutaconyl-CoA hydratase: liuC (NEJAP_1692).
Step 8: (S)-3-Hydroxy-3-methylglutaryl-CoA <=> Acetoacetate. (S)-3-Hydroxy-3-methylglutaryl-CoA <=> Acetyl-CoA + Acetoacetate (R01360, EC 4.1.3.4). Catalysed by hydroxymethylglutaryl-CoA lyase: hmgL (NEJAP_1690).

Ubiquinone biosynthesis, prokaryotes, chorismate (+ polyprenyl-PP) => ubiquinol (module M00117, complete in this genome):
Step 1: Chorismate <=> 4-Hydroxybenzoate. 4-Hydroxybenzoate + Pyruvate <=> Chorismate (R01302, EC 4.1.3.40). Catalysed by chorismate lyase: ubiC (NEJAP_3655).
Step 2: 4-Hydroxybenzoate + all-trans-Polyprenyl diphosphate <=> 4-Hydroxy-3-polyprenylbenzoate. all-trans-Polyprenyl diphosphate + 4-Hydroxybenzoate <=> 4-Hydroxy-3-polyprenylbenzoate + Diphosphate (R05000, EC 2.5.1.39). Catalysed by 4-hydroxybenzoate polyprenyltransferase: ubiA (NEJAP_3656).
Step 3: 4-Hydroxy-3-polyprenylbenzoate <=> 2-Polyprenylphenol. 2-Polyprenylphenol + CO2 <=> 4-Hydroxy-3-polyprenylbenzoate (R04985, EC 4.1.1.98). Catalysed by 4-hydroxy-3-polyprenylbenzoate decarboxylase: ubiD (NEJAP_3468); flavin prenyltransferase: ubiX (NEJAP_2885).
Step 4: 2-Polyprenylphenol <=> 2-Polyprenyl-6-hydroxyphenol. 2-Polyprenylphenol + NADPH + H+ + Oxygen <=> 2-Polyprenyl-6-hydroxyphenol + NADP+ + H2O (R08768, EC 1.14.13.240). Catalysed by 2-polyprenylphenol 6-hydroxylase: NEJAP_3449.
Step 5: 2-Polyprenyl-6-hydroxyphenol <=> 2-Polyprenyl-6-methoxyphenol. 2-Polyprenyl-6-hydroxyphenol + S-Adenosyl-L-methionine <=> 2-Polyprenyl-6-methoxyphenol + S-Adenosyl-L-homocysteine (R08769, EC 2.1.1.222). Catalysed by 2-polyprenyl-6-hydroxyphenyl methylase / 3-demethylubiquinone-9 3-methyltransferase: ubiG (NEJAP_0882).
Step 6: 2-Polyprenyl-6-methoxyphenol <=> 2-Methoxy-6-all-trans-polyprenyl-1,4-benzoquinol. 2-Polyprenyl-6-methoxyphenol + Oxygen <=> 2-Methoxy-6-all-trans-polyprenyl-1,4-benzoquinol + H2O (R12658, EC 1.14.13.-). Catalysed by 2-octaprenyl-6-methoxyphenol hydroxylase: ubiH (NEJAP_3450).
Step 7: 2-Methoxy-6-all-trans-polyprenyl-1,4-benzoquinol <=> 5-Methoxy-2-methyl-3-(all-trans-polyprenyl)benzene-1,4-diol. S-Adenosyl-L-methionine + 2-Methoxy-6-all-trans-polyprenyl-1,4-benzoquinol <=> S-Adenosyl-L-homocysteine + 5-Methoxy-2-methyl-3-(all-trans-polyprenyl)benzene-1,4-diol (R09737, EC 2.1.1.201). Catalysed by demethylmenaquinone methyltransferase / 2-methoxy-6-polyprenyl-1,4-benzoquinol methylase: ubiE (NEJAP_0342).
Step 8: 5-Methoxy-2-methyl-3-(all-trans-polyprenyl)benzene-1,4-diol <=> 3-Demethylubiquinol. 5-Methoxy-2-methyl-3-(all-trans-polyprenyl)benzene-1,4-diol + Reduced acceptor + Oxygen <=> 3-Demethylubiquinol + Acceptor + H2O (R12067, EC 1.14.99.60). Catalysed by 3-demethoxyubiquinol 3-hydroxylase: NEJAP_1801.
Step 9: 3-Demethylubiquinol <=> Ubiquinol. S-Adenosyl-L-methionine + 3-Demethylubiquinol <=> S-Adenosyl-L-homocysteine + Ubiquinol (R12657, EC 2.1.1.64). Catalysed by 2-polyprenyl-6-hydroxyphenyl methylase / 3-demethylubiquinone-9 3-methyltransferase: ubiG.

Deoxyribonucleotide biosynthesis, ADP/GDP/CDP/UDP => dATP/dGTP/dCTP/dUTP (module M00053, complete in this genome):
Step 1: ADP <=> dADP. dADP + Thioredoxin disulfide + H2O <=> Thioredoxin + ADP (R02017, EC 1.17.4.1). Catalysed by ribonucleoside-diphosphate reductase alpha chain: nrdA (NEJAP_1019), NEJAP_1888; ribonucleoside-diphosphate reductase beta chain: nrdB (NEJAP_1020).
Step 2: dADP <=> dATP. ATP + dADP <=> ADP + dATP (R01137, EC 2.7.4.6). Catalysed by nucleoside-diphosphate kinase: ndk (NEJAP_3036).
Step 3: New starting compound: GDP <=> dGDP. dGDP + Thioredoxin disulfide + H2O <=> GDP + Thioredoxin (R02019, EC 1.17.4.1). Catalysed by ribonucleoside-diphosphate reductase alpha chain: nrdA, NEJAP_1888; ribonucleoside-diphosphate reductase beta chain: nrdB.
Step 4: dGDP <=> dGTP. ATP + dGDP <=> ADP + dGTP (R01857, EC 2.7.4.6). Catalysed by nucleoside-diphosphate kinase: ndk.
Step 5: New starting compound: CDP <=> dCDP. dCDP + Thioredoxin disulfide + H2O <=> Thioredoxin + CDP (R02024, EC 1.17.4.1). Catalysed by ribonucleoside-diphosphate reductase alpha chain: nrdA, NEJAP_1888; ribonucleoside-diphosphate reductase beta chain: nrdB.
Step 6: dCDP <=> dCTP. ATP + dCDP <=> ADP + dCTP (R02326, EC 2.7.4.6). Catalysed by nucleoside-diphosphate kinase: ndk.
Step 7: New starting compound: UDP <=> dUDP. dUDP + Thioredoxin disulfide + H2O <=> Thioredoxin + UDP (R02018, EC 1.17.4.1). Catalysed by ribonucleoside-diphosphate reductase alpha chain: nrdA, NEJAP_1888; ribonucleoside-diphosphate reductase beta chain: nrdB.
Step 8: dUDP <=> dUTP. ATP + dUDP <=> ADP + dUTP (R02331, EC 2.7.4.6). Catalysed by nucleoside-diphosphate kinase: ndk.

Gluconeogenesis, oxaloacetate => fructose-6P (module M00003, complete in this genome):
Step 1: Oxaloacetate <=> Phosphoenolpyruvate. ATP + Oxaloacetate <=> ADP + Phosphoenolpyruvate + CO2 (R00341, EC 4.1.1.49). Catalysed by phosphoenolpyruvate carboxykinase (ATP): pckA (NEJAP_3472).
Step 2: Phosphoenolpyruvate <=> 2-Phospho-D-glycerate. 2-Phospho-D-glycerate <=> Phosphoenolpyruvate + H2O (R00658, EC 4.2.1.11). Catalysed by enolase 1/2/3: eno (NEJAP_0591).
Step 3: 2-Phospho-D-glycerate <=> 3-Phospho-D-glycerate (R01518, EC 5.4.2.12). Catalysed by 2,3-bisphosphoglycerate-independent phosphoglycerate mutase: gpmI (NEJAP_3315).
Step 4: 3-Phospho-D-glycerate <=> 3-Phospho-D-glyceroyl phosphate. ATP + 3-Phospho-D-glycerate <=> ADP + 3-Phospho-D-glyceroyl phosphate (R01512, EC 2.7.2.3). Catalysed by phosphoglycerate kinase: pgk (NEJAP_0294).
Step 5: 3-Phospho-D-glyceroyl phosphate <=> D-Glyceraldehyde 3-phosphate. D-Glyceraldehyde 3-phosphate + Orthophosphate + NAD+ <=> 3-Phospho-D-glyceroyl phosphate + NADH + H+ (R01061, EC 1.2.1.12). Catalysed by glyceraldehyde 3-phosphate dehydrogenase (phosphorylating): NEJAP_1977, NEJAP_2157.
Step 6: D-Glyceraldehyde 3-phosphate <=> Glycerone phosphate (R01015, EC 5.3.1.1). Catalysed by triosephosphate isomerase (TIM): tpiA (NEJAP_3620).
Step 7: Glycerone phosphate + D-Glyceraldehyde 3-phosphate <=> D-Fructose 1,6-bisphosphate. D-Fructose 1,6-bisphosphate <=> Glycerone phosphate + D-Glyceraldehyde 3-phosphate (R01068, EC 4.1.2.13). Catalysed by fructose-bisphosphate aldolase, class II: fbaA (NEJAP_0295).
Step 8: D-Fructose 1,6-bisphosphate <=> D-Fructose 6-phosphate. D-Fructose 1,6-bisphosphate + H2O <=> D-Fructose 6-phosphate + Orthophosphate (R00762, EC 3.1.3.11). Catalysed by fructose-1,6-bisphosphatase I: fbp (NEJAP_2887).

Siroheme biosynthesis, glutamyl-tRNA => siroheme (module M00846, complete in this genome):
Step 1: L-Glutamyl-tRNA(Glu) <=> (S)-4-Amino-5-oxopentanoate. Reaction R04109 (hemA), as in step 2 of module M00121.
Step 2: (S)-4-Amino-5-oxopentanoate <=> 5-Aminolevulinate. Reaction R02272 (hemL), as in step 3 of module M00121.
Step 3: 5-Aminolevulinate <=> Porphobilinogen. Reaction R00036 (hemB), as in step 4 of module M00121.
Step 4: Porphobilinogen <=> Hydroxymethylbilane. Reaction R00084 (hemC), as in step 5 of module M00121.
Step 5: Hydroxymethylbilane <=> Uroporphyrinogen III. Reaction R03165 (hemD), as in step 6 of module M00121.
Step 6: Uroporphyrinogen III <=> Precorrin 2. 2 S-Adenosyl-L-methionine + Uroporphyrinogen III <=> 2 S-Adenosyl-L-homocysteine + Precorrin 2 (R03194, EC 2.1.1.107). Catalysed by uroporphyrin-III C-methyltransferase / precorrin-2 dehydrogenase / sirohydrochlorin ferrochelatase: cysG (NEJAP_1035); uroporphyrin-III C-methyltransferase: hemX (NEJAP_3464).
Step 7: Precorrin 2 <=> Sirohydrochlorin. Precorrin 2 + NAD+ <=> Sirohydrochlorin + NADH + H+ (R03947, EC 1.3.1.76). Catalysed by uroporphyrin-III C-methyltransferase / precorrin-2 dehydrogenase / sirohydrochlorin ferrochelatase: cysG.
Step 8: Sirohydrochlorin <=> Siroheme. Siroheme + 2 H+ <=> Fe2+ + Sirohydrochlorin (R02864, EC 4.99.1.4). Catalysed by uroporphyrin-III C-methyltransferase / precorrin-2 dehydrogenase / sirohydrochlorin ferrochelatase: cysG.

Methylcitrate cycle (module M00982, complete in this genome):
Step 1: Oxaloacetate + Propanoyl-CoA <=> 2-Methylcitrate. 2-Methylcitrate + CoA <=> Propanoyl-CoA + Oxaloacetate + H2O (R00931, EC 2.3.3.5). Catalysed by 2-methylcitrate synthase: prpC.
Step 2: 2-Methylcitrate <=> 2-Methyl-trans-aconitate. 2-Methylcitrate <=> 2-Methyl-trans-aconitate + H2O (R11263, EC 4.2.1.117). Catalysed by 2-methylcitrate dehydratase (2-methyl-trans-aconitate forming): acnA (NEJAP_1499).
Step 3: 2-Methyl-trans-aconitate <=> (Z)-But-2-ene-1,2,3-tricarboxylate. Reaction R11264.
Step 4: (Z)-But-2-ene-1,2,3-tricarboxylate <=> (2S,3R)-3-Hydroxybutane-1,2,3-tricarboxylate. (2S,3R)-3-Hydroxybutane-1,2,3-tricarboxylate <=> (Z)-But-2-ene-1,2,3-tricarboxylate + H2O (R04425, EC 4.2.1.99). Catalysed by aconitate hydratase 2 / 2-methylisocitrate dehydratase: acnB.
Step 5: (2S,3R)-3-Hydroxybutane-1,2,3-tricarboxylate <=> Succinate. (2S,3R)-3-Hydroxybutane-1,2,3-tricarboxylate <=> Pyruvate + Succinate (R00409, EC 4.1.3.30). Catalysed by isocitrate/methylisocitrate lyase: aceA (NEJAP_2047); methylisocitrate lyase: prpB (NEJAP_1497).
Step 6: Succinate <=> Fumarate. Reaction R02164 (sdhA, sdhB, sdhC, sdhD), as in step 8 of module M00009.
Step 7: Fumarate <=> (S)-Malate. Reaction R01082 (fumA, fumC), as in step 9 of module M00009.
Step 8: (S)-Malate <=> Oxaloacetate. Reaction R00342 (mdh), as in step 10 of module M00009. Alternatively: Reaction R00361 (mqo), as in step 10 of module M00009.
